One subsystem of 161899.3 (emmamglass/ProbioticsAndWomensHealth), a genome-scale metabolic model of Corynebacterium singulare: 7 reactions and 1 gene.
The model file names no subsystems; reactions are grouped by the subsystem or pathway that their identifiers have in BiGG, VMH, KEGG or MetaCyc, so a group may be only a fragment of its pathway.
Identifiers like puv:PUV_14270 are KEGG genes, often of other species, which seem to stand in for this genome's matching genes.

1. rxn07319, EC 1.3.1.72
   Isofucosterol + NADPH + H+ <=> Sitosterol + NADP  (cytosol)
   Genes: puv:PUV_14270

2. rxn11682, EC 1.3.1.72
   7-Dehydrodesmosterol + NADPH + H+ <=> Provitamin D3 + NADP  (cytosol)
   Genes: puv:PUV_14270

3. lanosterol delta24-reductase, EC 1.3.1.72
   Lanosterol + NADPH + H+ <=> 24,25-Dihydrolanosterol + NADP  (cytosol)
   Genes: puv:PUV_14270

4. RXN66-28, EC 1.3.1.72
   Desmosterol + NADPH + H+ <=> Cholesterol + NADP  (cytosol)
   Genes: puv:PUV_14270

5. R07493, EC 1.3.1.72
   24-Methylenecholesterol + NADPH + H+ <=> Campesterol + NADP  (cytosol)
   Genes: puv:PUV_14270

6. rxn03007, EC 1.3.1.72
   Zymostenol + NADP <=> Zymosterol + NADPH + H+  (cytosol)
   Genes: puv:PUV_14270

7. rxn11681, EC 1.3.1.72
   14-Demethyllanosterol + NADPH + H+ <=> 4,4-Dimethyl-5alpha-cholesta-8-en-3beta-ol + NADP  (cytosol)
   Genes: puv:PUV_14270

Subsystem: Steroid biosynthesis